Glycine, serine and threonine metabolism in Lacticaseibacillus rhamnosus
Subsystem of Lactobacillus rhamnosus strain CLS17 (Tjmoutinho/Lactobacillus), a genome-scale metabolic model of Lacticaseibacillus rhamnosus. It holds 20 reactions and 23 genes.
The model file names no subsystems; reactions are grouped by the subsystem or pathway that their identifiers have in BiGG, VMH, KEGG or MetaCyc, so a group may be only a fragment of its pathway.

1. ATP:L-aspartate 4-phosphotransferase (rxn00337_c), EC 2.7.2.4
   ATP + L-Aspartate <=> ADP + 4-Phospho-L-aspartate  (cytosol)
   Genes: 47715__SBML_DOTYSBML_DOT__peg_._1030 or 47715__SBML_DOTYSBML_DOT__peg_._1657

2. L-Aspartate-4-semialdehyde:NADP+ oxidoreductase (phosphorylating) (rxn01643_c), EC 1.2.1.11
   NADPH + H+ + 4-Phospho-L-aspartate => NADP + Phosphate + L-Aspartate4-semialdehyde  (cytosol)
   Genes: 47715__SBML_DOTYSBML_DOT__peg_._1032 or 47715__SBML_DOTYSBML_DOT__peg_._1032

3. L-Homoserine:NAD+ oxidoreductase (rxn01301_c), EC 1.1.1.3
   NAD + L-Homoserine <=> NADH + H+ + L-Aspartate4-semialdehyde  (cytosol)
   Genes: 47715__SBML_DOTYSBML_DOT__peg_._1658 or 47715__SBML_DOTYSBML_DOT__peg_._1658

4. L-Homoserine:NADP+ oxidoreductase (rxn01302_c), EC 1.1.1.3
   NADP + L-Homoserine <=> NADPH + H+ + L-Aspartate4-semialdehyde  (cytosol)
   Genes: 47715__SBML_DOTYSBML_DOT__peg_._1658 or 47715__SBML_DOTYSBML_DOT__peg_._1658

5. ATP:(R)-glycerate 3-phosphotransferase (rxn01102_c), EC 2.7.1.31
   ATP + Glycerate <=> ADP + H+ + 3-Phosphoglycerate  (cytosol)
   Genes: 47715__SBML_DOTYSBML_DOT__peg_._165

6. 3-Phospho-D-glycerate:NAD+ 2-oxidoreductase (rxn01101_c), EC 1.1.1.95
   NAD + 3-Phosphoglycerate <=> NADH + H+ + 3-Phosphonooxypyruvate  (cytosol)
   Genes: 47715__SBML_DOTYSBML_DOT__peg_._1175 or 47715__SBML_DOTYSBML_DOT__peg_._2638 or 47715__SBML_DOTYSBML_DOT__peg_._548

7. D-Glycerate:NADP+ 2-oxidoreductase (rxn01013_c), EC 1.1.1.79, 1.1.1.81
   NADP + Glycerate <=> NADPH + H+ + Hydroxypyruvate  (cytosol)
   Genes: 47715__SBML_DOTYSBML_DOT__peg_._1285 or 47715__SBML_DOTYSBML_DOT__peg_._1285

8. D-Glycerate:NAD+ 2-oxidoreductase (rxn01011_c), EC 1.1.1.26, 1.1.1.29, 1.1.1.81
   NAD + Glycerate <=> NADH + H+ + Hydroxypyruvate  (cytosol)
   Genes: 47715__SBML_DOTYSBML_DOT__peg_._1285 or 47715__SBML_DOTYSBML_DOT__peg_._1285 or 47715__SBML_DOTYSBML_DOT__peg_._1285

9. ATP:L-homoserine O-phosphotransferase (rxn01300_c), EC 2.7.1.39
   ATP + L-Homoserine <=> ADP + H+ + O-Phospho-L-homoserine  (cytosol)
   Genes: 47715__SBML_DOTYSBML_DOT__peg_._1660

10. O-phospho-L-homoserine phosphate-lyase (adding water;L-threonine-forming) (rxn01069_c), EC 4.2.3.1, 4.2.99.2
   H2O + O-Phospho-L-homoserine => Phosphate + L-Threonine  (cytosol)
   Genes: 47715__SBML_DOTYSBML_DOT__peg_._1659

11. rxn12191 (rxn12191_c), EC 1.1.1.-, 1.1.1.1
   NADP + Choline <=> NADPH + H+ + Betaine aldehyde  (cytosol)
   Genes: 47715__SBML_DOTYSBML_DOT__peg_._2214 or 47715__SBML_DOTYSBML_DOT__peg_._2930 or 47715__SBML_DOTYSBML_DOT__peg_._5

12. choline dehydrogenase (rxn10770_c), EC 1.1.1.1
   NAD + Choline <=> NADH + H+ + Betaine aldehyde  (cytosol)
   Genes: 47715__SBML_DOTYSBML_DOT__peg_._2214 or 47715__SBML_DOTYSBML_DOT__peg_._2930 or 47715__SBML_DOTYSBML_DOT__peg_._5

13. L-cystathionine cysteine-lyase (deaminating; 2-oxobutanoate-forming) (rxn00742_c), EC 4.4.1.1
   H2O + Cystathionine => NH3 + L-Cysteine + 2-Oxobutyrate  (cytosol)
   Genes: 47715__SBML_DOTYSBML_DOT__peg_._180

14. S-Adenosyl-L-methionine:glycine N-methyltransferase (rxn00270_c), EC 2.1.1.156, 2.1.1.162, 2.1.1.20
   S-Adenosyl-homocysteine + H+ + Sarcosine => S-Adenosyl-L-methionine + Glycine  (cytosol)

15. 5,10-Methylenetetrahydrofolate:glycine hydroxymethyltransferase (rxn00692_c), EC 2.1.2.1
   H2O + Glycine + 5-10-Methylenetetrahydrofolate <=> L-Serine + Tetrahydrofolate  (cytosol)
   Genes: 47715__SBML_DOTYSBML_DOT__peg_._2002

16. L-serine ammonia-lyase (rxn00165_c), EC 4.2.1.13, 4.3.1.17, 4.3.1.19
   L-Serine => NH3 + Pyruvate  (cytosol)
   Genes: 47715__SBML_DOTYSBML_DOT__peg_._835 and 47715__SBML_DOTYSBML_DOT__peg_._836

17. L-serine hydro-lyase [adding 1-C-(indol-3-yl)glycerol 3-phosphate; L-tryptophan and glyceraldehyde-3-phosphate-forming] (rxn01964_c), EC 4.2.1.20
   L-Serine + Indoleglycerol phosphate => H2O + L-Tryptophan + Glyceraldehyde3-phosphate  (cytosol)
   Genes: 47715__SBML_DOTYSBML_DOT__peg_._1012 and 47715__SBML_DOTYSBML_DOT__peg_._1013

18. S-aminomethyldihydrolipoylprotein:(6S)-tetrahydrofolate aminomethyltransferase (ammonia-forming) (rxn06600_c), EC 2.1.2.10
   Tetrahydrofolate + S-Aminomethyldihydrolipoylprotein => NH3 + 5-10-Methylenetetrahydrofolate + Dihydrolipolprotein  (cytosol)
   Genes: 47715__SBML_DOTYSBML_DOT__peg_._2021 or 47715__SBML_DOTYSBML_DOT__peg_._426

19. dihydrolipoylprotein:NAD+ oxidoreductase (rxn06493_c), EC 1.8.1.4
   NAD + Dihydrolipolprotein <=> NADH + H+ + Lipoylprotein  (cytosol)
   Genes: 47715__SBML_DOTYSBML_DOT__peg_._2021 or 47715__SBML_DOTYSBML_DOT__peg_._2021

20. L-Arginine:glycine amidinotransferase (rxn00404_c), EC 2.1.4.1
   Glycine + L-Arginine <=> Ornithine + Glycocyamine  (cytosol)
   Genes: 47715__SBML_DOTYSBML_DOT__peg_._2058